One subsystem of syneco_acetate_bofdat (SBGlab/GEM-Synechococcus-elongatus-PCC-7942-iMS837), a genome-scale metabolic model of Synechococcus elongatus PCC 7942 = FACHB-805: 15 reactions and 16 genes.
The model file names no subsystems; reactions are grouped by the subsystem or pathway that their identifiers have in BiGG, VMH, KEGG or MetaCyc, so a group may be only a fragment of its pathway.

1. UDPglucose 4-epimerase, EC 5.1.3.2
   UDP-glucose ⇌ UDP-D-galactose  (cytosol)
   Genes: Synpcc7942_0320

2. Glycerol-3-phosphate dehydrogenase (NADP), EC 1.1.1.94
   sn-Glycerol 3-phosphate + NADP+ ⇌ Glycerone phosphate + H+ + NADPH  (cytosol)
   Genes: Synpcc7942_2522

3. Phosphoglucomutase, EC 5.4.2.2, 5.4.2.5, 5.4.2.8
   D-Glucose 1-phosphate ⇌ D-Glucose 6-phosphate  (cytosol)
   Genes: Synpcc7942_0156

4. Phosphoglycolate phosphatase, EC 3.1.3.18
   2-Phosphoglycolate + H2O → Glycolate + Orthophosphate  (cytosol)
   Genes: Synpcc7942_2613 or Synpcc7942_0693

5. Mannose-6-phosphate isomerase, EC 5.3.1.8
   D-Mannose 6-phosphate ⇌ D-Fructose 6-phosphate  (cytosol)
   Genes: Synpcc7942_1608

6. Arabinose-5-phosphate isomerase, EC 5.3.1.13
   D-Ribulose 5-phosphate ⇌ D-Arabinose 5-phosphate  (cytosol)
   Genes: Synpcc7942_2291

7. Alcohol dehydrogenase (methanol), EC 1.1.1.244
   Methanol + NAD+ → Formaldehyde + H+ + NADH  (cytosol)
   Genes: Synpcc7942_2285 or Synpcc7942_1653

8. N-acetylmuramate 6-phosphate hydrolase, EC 4.2.1.126
   N-acetylmuramate 6-phosphate + H2O → N-Acetyl-D-glucosamine 6-phosphate + (R)-Lactate  (cytosol)
   Genes: Synpcc7942_2577

9. N-acetylglucosamine-6-phosphate deacetylase, EC 3.5.1.25
   N-Acetyl-D-glucosamine 6-phosphate + H2O → Acetate + D-Glucosamine 6-phosphate  (cytosol)
   Genes: Synpcc7942_0440

10. Aldehyde dehydrogenase (acetaldehyde, NADP), EC 1.2.1.-, 1.2.1.4, 1.2.1.5
   Acetate + 2 H+ + 2 NADH + NADP+ ⇌ Acetaldehyde + H2O + 2 NAD+ + NADPH  (cytosol)
   Genes: Synpcc7942_0489

11. Glucosamine-6-phosphate deaminase, EC 3.5.99.6
   D-Glucosamine 6-phosphate + H2O → D-Fructose 6-phosphate + ammonium ion  (cytosol)
   Genes: Synpcc7942_1103

12. Sucrose hydrolyzing enzyme, EC 2.4.1.10, 2.4.1.4, 2.4.1.9
   H2O + Sucrose → D-Fructose + D-Glucose  (cytosol)
   Genes: Synpcc7942_0397

13. Hexokinase (D-fructose:ATP), EC 2.7.1.1, 2.7.1.4
   ATP + D-Fructose → ADP + D-Fructose 6-phosphate + H+  (cytosol)
   Genes: Synpcc7942_0116

14. Deoxyribokinase, EC 2.7.1.15
   5-Deoxy-D-ribose + ATP → 2-Deoxy-D-ribose 5-phosphate + ADP + H+  (cytosol)

15. deoxyribose-phosphate aldolase, EC 4.1.2.4
   2-Deoxy-D-ribose 5-phosphate → Acetaldehyde + D-Glyceraldehyde 3-phosphate  (cytosol)
   Genes: Synpcc7942_0983

Genes: Synpcc7942_0320, Synpcc7942_2522, Synpcc7942_0156, Synpcc7942_0116, Synpcc7942_0489, Synpcc7942_2613, Synpcc7942_0693, Synpcc7942_1608, Synpcc7942_1103, Synpcc7942_2291, Synpcc7942_2285, Synpcc7942_1653, Synpcc7942_0440, Synpcc7942_2577, Synpcc7942_0397, Synpcc7942_0983

Subsystem: Alternate Carbon Metabolism